Reactions with no subsystem in Komagataella phaffii GS115 (part 58 of 128)
Subsystem of modelPP_Humantransferin (edkerk/pcSecYeastSpecies), a genome-scale metabolic model of Komagataella phaffii GS115. It holds 18083 reactions and 849 genes.

9697. Fatty acid oxidation (FAO182p_odd_odd_no_3_fwd)
   6 Oxygen + 8 H2O + 8 CoA + 8 NAD+ + Octadecynoyl-CoA → 6 H2O2 + 9 Acetyl-CoA + 8 H+ + 8 NADH  (peroxisome)
   Genes: PAS_chr2-2_0267

9698. Fatty acid oxidation (FAO182p_odd_odd_no_4_fwd)
   6 Oxygen + 8 H2O + 8 CoA + 8 NAD+ + Octadecynoyl-CoA → 6 H2O2 + 9 Acetyl-CoA + 8 H+ + 8 NADH  (peroxisome)
   Genes: PAS_chr2-1_0776

9699. fatty-acid--CoA ligase (octadecatrienoate) (FACOAL183p_no_1_fwd)
   CoA + ATP + (9Z,12Z,15Z)-Octadecatrienoic acid → Diphosphate + AMP + (9Z,12Z,15Z)-Octadecatrienoyl-CoA  (peroxisome)
   Genes: PAS_chr4_0352

9700. peroxisomal acyl-CoA thioesterase (C18:3) (PTE183x_no_1_fwd)
   H2O + (9Z,12Z,15Z)-Octadecatrienoyl-CoA → CoA + H+ + (9Z,12Z,15Z)-Octadecatrienoic acid  (peroxisome)
   Genes: PAS_chr2-1_0545

9701. fatty-acid--CoA ligase (octadecatrienoate) (FACOAL183p_no_2_fwd)
   CoA + ATP + (9Z,12Z,15Z)-Octadecatrienoic acid → Diphosphate + AMP + (9Z,12Z,15Z)-Octadecatrienoyl-CoA  (peroxisome)
   Genes: PAS_chr2-1_0545

9702. peroxisomal acyl-CoA thioesterase (C14:1) (PTE141x_no_1_fwd)
   H2O + Tetradecenoyl-CoA → CoA + H+ + tetradecenoate  (peroxisome)
   Genes: PAS_chr2-1_0545

9703. fatty-acid--CoA ligase (tetradecenoate), peroxisomal (FACOAL141p_no_1_fwd)
   CoA + ATP + tetradecenoate → Diphosphate + AMP + Tetradecenoyl-CoA  (peroxisome)
   Genes: PAS_chr4_0352

9704. fatty acid oxidation (FAO141p_even_no_1_fwd)
   6 Oxygen + 6 H2O + 6 CoA + 6 NAD+ + NADPH + Tetradecenoyl-CoA → 6 H2O2 + 7 Acetyl-CoA + 5 H+ + 6 NADH + NADP  (peroxisome)
   Genes: PAS_chr1-4_0538

9705. fatty acid oxidation (FAO141p_even_no_2_fwd)
   6 Oxygen + 6 H2O + 6 CoA + 6 NAD+ + NADPH + Tetradecenoyl-CoA → 6 H2O2 + 7 Acetyl-CoA + 5 H+ + 6 NADH + NADP  (peroxisome)
   Genes: PAS_chr1-4_0663

9706. fatty acid oxidation (FAO141p_even_no_3_fwd)
   6 Oxygen + 6 H2O + 6 CoA + 6 NAD+ + NADPH + Tetradecenoyl-CoA → 6 H2O2 + 7 Acetyl-CoA + 5 H+ + 6 NADH + NADP  (peroxisome)
   Genes: PAS_chr3_0975

9707. fatty acid oxidation (FAO141p_even_no_4_fwd)
   6 Oxygen + 6 H2O + 6 CoA + 6 NAD+ + NADPH + Tetradecenoyl-CoA → 6 H2O2 + 7 Acetyl-CoA + 5 H+ + 6 NADH + NADP  (peroxisome)
   Genes: PAS_chr2-2_0267

9708. fatty acid oxidation (FAO141p_even_no_5_fwd)
   6 Oxygen + 6 H2O + 6 CoA + 6 NAD+ + NADPH + Tetradecenoyl-CoA → 6 H2O2 + 7 Acetyl-CoA + 5 H+ + 6 NADH + NADP  (peroxisome)
   Genes: PAS_chr2-1_0776

9709. Fatty acid oxidation (FAO141p_odd_no_1_fwd)
   5 Oxygen + 6 H2O + 6 CoA + 6 NAD+ + Tetradecenoyl-CoA → 5 H2O2 + 7 Acetyl-CoA + 6 H+ + 6 NADH  (peroxisome)
   Genes: PAS_chr1-4_0538

9710. Fatty acid oxidation (FAO141p_odd_no_2_fwd)
   5 Oxygen + 6 H2O + 6 CoA + 6 NAD+ + Tetradecenoyl-CoA → 5 H2O2 + 7 Acetyl-CoA + 6 H+ + 6 NADH  (peroxisome)
   Genes: PAS_chr1-4_0663

9711. Fatty acid oxidation (FAO141p_odd_no_3_fwd)
   5 Oxygen + 6 H2O + 6 CoA + 6 NAD+ + Tetradecenoyl-CoA → 5 H2O2 + 7 Acetyl-CoA + 6 H+ + 6 NADH  (peroxisome)
   Genes: PAS_chr2-2_0267

9712. Fatty acid oxidation (FAO141p_odd_no_4_fwd)
   5 Oxygen + 6 H2O + 6 CoA + 6 NAD+ + Tetradecenoyl-CoA → 5 H2O2 + 7 Acetyl-CoA + 6 H+ + 6 NADH  (peroxisome)
   Genes: PAS_chr2-1_0776

9713. peroxisomal acyl-CoA thioesterase (C16:1) (PTE161x_no_1_fwd)
   H2O + Hexadecenoyl-CoA → CoA + H+ + Hexadecenoate  (peroxisome)
   Genes: PAS_chr2-1_0545

9714. fatty-acid--CoA ligase (hexadecenoate), peroxisomal (FACOAL161p_no_1_fwd)
   CoA + ATP + Hexadecenoate → Diphosphate + AMP + Hexadecenoyl-CoA  (peroxisome)
   Genes: PAS_chr4_0352

9715. Fatty acid oxidation (FAO161p_even_no_1_fwd)
   7 Oxygen + 7 H2O + 7 CoA + 7 NAD+ + NADPH + Hexadecenoyl-CoA → 7 H2O2 + 8 Acetyl-CoA + 6 H+ + 7 NADH + NADP  (peroxisome)
   Genes: PAS_chr1-4_0538

9716. Fatty acid oxidation (FAO161p_even_no_2_fwd)
   7 Oxygen + 7 H2O + 7 CoA + 7 NAD+ + NADPH + Hexadecenoyl-CoA → 7 H2O2 + 8 Acetyl-CoA + 6 H+ + 7 NADH + NADP  (peroxisome)
   Genes: PAS_chr1-4_0663

9717. Fatty acid oxidation (FAO161p_even_no_3_fwd)
   7 Oxygen + 7 H2O + 7 CoA + 7 NAD+ + NADPH + Hexadecenoyl-CoA → 7 H2O2 + 8 Acetyl-CoA + 6 H+ + 7 NADH + NADP  (peroxisome)
   Genes: PAS_chr3_0975

9718. Fatty acid oxidation (FAO161p_even_no_4_fwd)
   7 Oxygen + 7 H2O + 7 CoA + 7 NAD+ + NADPH + Hexadecenoyl-CoA → 7 H2O2 + 8 Acetyl-CoA + 6 H+ + 7 NADH + NADP  (peroxisome)
   Genes: PAS_chr2-2_0267

9719. Fatty acid oxidation (FAO161p_even_no_5_fwd)
   7 Oxygen + 7 H2O + 7 CoA + 7 NAD+ + NADPH + Hexadecenoyl-CoA → 7 H2O2 + 8 Acetyl-CoA + 6 H+ + 7 NADH + NADP  (peroxisome)
   Genes: PAS_chr2-1_0776

9720. Fatty acid oxidation (FAO161p_odd_no_1_fwd)
   6 Oxygen + 7 H2O + 7 CoA + 7 NAD+ + Hexadecenoyl-CoA → 6 H2O2 + 8 Acetyl-CoA + 7 H+ + 7 NADH  (peroxisome)
   Genes: PAS_chr1-4_0538

9721. Fatty acid oxidation (FAO161p_odd_no_2_fwd)
   6 Oxygen + 7 H2O + 7 CoA + 7 NAD+ + Hexadecenoyl-CoA → 6 H2O2 + 8 Acetyl-CoA + 7 H+ + 7 NADH  (peroxisome)
   Genes: PAS_chr1-4_0663

9722. Fatty acid oxidation (FAO161p_odd_no_3_fwd)
   6 Oxygen + 7 H2O + 7 CoA + 7 NAD+ + Hexadecenoyl-CoA → 6 H2O2 + 8 Acetyl-CoA + 7 H+ + 7 NADH  (peroxisome)
   Genes: PAS_chr2-2_0267

9723. Fatty acid oxidation (FAO161p_odd_no_4_fwd)
   6 Oxygen + 7 H2O + 7 CoA + 7 NAD+ + Hexadecenoyl-CoA → 6 H2O2 + 8 Acetyl-CoA + 7 H+ + 7 NADH  (peroxisome)
   Genes: PAS_chr2-1_0776

9724. peroxisomal acyl-CoA thioesterase (c26:0) (PTE260x_no_1_fwd)
   H2O + Hexacosanoyl-CoA → CoA + H+ + hexacosanoate  (peroxisome)
   Genes: PAS_chr2-1_0545

9725. fatty-acid--CoA ligase (n-C26:0), peroxisomal (FACOAL260p_no_1_fwd)
   CoA + ATP + hexacosanoate → Diphosphate + AMP + Hexacosanoyl-CoA  (peroxisome)
   Genes: PAS_chr1-4_0080

9726. acyl-CoA oxidase (hexacanoyl-CoA), peroxisomal (ACOAO9p_no_1_fwd)
   Oxygen + Hexacosanoyl-CoA → H2O2 + trans-hexacosa-2-enoyl-CoA  (peroxisome)
   Genes: PAS_chr1-4_0538

9727. 3-hydroxyacyl-CoA dehydratase (3-hydroxyhexacosyl-CoA), peroxisomal (ECOAH11p_no_1_rvs)
   H2O + trans-hexacosa-2-enoyl-CoA → (S)-3-Hydroxyhexacosyl-CoA  (peroxisome)
   Genes: PAS_chr2-1_0776

9728. 3-hydroxyacyl-CoA dehydratase (3-hydroxyhexacosyl-CoA), peroxisomal (ECOAH11p_no_1_fwd)
   (S)-3-Hydroxyhexacosyl-CoA → H2O + trans-hexacosa-2-enoyl-CoA  (peroxisome)
   Genes: PAS_chr2-1_0776

9729. 3-hydroxyacyl-CoA dehydratase (3-hydroxyhexacosyl-CoA), peroxisomal (ECOAH11p_no_2_rvs)
   H2O + trans-hexacosa-2-enoyl-CoA → (S)-3-Hydroxyhexacosyl-CoA  (peroxisome)
   Genes: PAS_chr4_0338

9730. 3-hydroxyacyl-CoA dehydratase (3-hydroxyhexacosyl-CoA), peroxisomal (ECOAH11p_no_2_fwd)
   (S)-3-Hydroxyhexacosyl-CoA → H2O + trans-hexacosa-2-enoyl-CoA  (peroxisome)
   Genes: PAS_chr4_0338

9731. 3-hydroxyacyl-CoA dehydrogenase (3-oxohexacosyl-CoA), peroxisomal (HACD10p_no_1_fwd)
   NAD+ + (S)-3-Hydroxyhexacosyl-CoA → H+ + NADH + 3-Oxohexacosyl-CoA  (peroxisome)
   Genes: PAS_chr4_0368

9732. acetyl-CoA acyltransferase (tetracosanoyl-CoA), peroxisomal (ACACT9p_no_1_fwd)
   CoA + 3-Oxohexacosyl-CoA → Acetyl-CoA + Tetracosanoyl-CoA  (peroxisome)
   Genes: PAS_chr2-2_0267

9733. peroxisomal acyl-CoA thioesterase (PTE12x_no_1_fwd)
   H2O + Tetracosanoyl-CoA → CoA + H+ + tetracosanoate  (peroxisome)
   Genes: PAS_chr2-1_0545

9734. fatty-acid--CoA ligase (n-C24:0), peroxisomal (FACOAL240p_no_1_fwd)
   CoA + ATP + tetracosanoate → Diphosphate + AMP + Tetracosanoyl-CoA  (peroxisome)
   Genes: PAS_chr1-4_0080

9735. Docosanoyl-CoA[x]:oxygen 2-oxidoreductase (ACOAO24p_no_1_fwd)
   Oxygen + Tetracosanoyl-CoA → H2O2 + trans-Tetracosa-2-enoyl-CoA  (peroxisome)
   Genes: PAS_chr1-4_0538

9736. 3-hydroxyacyl-CoA dehydratase (3-hydroxyisobutyryl-CoA) (mitochondria) (ECOAH12p_no_1_fwd)
   H2O + trans-Tetracosa-2-enoyl-CoA → 3-Hydroxytetracosanoyl-CoA  (peroxisome)
   Genes: PAS_chr4_0338

9737. (S)-3-Hydroxydocosanoyl-CoA:NAD+ oxidoreductase (HACDp24_no_1_fwd)
   NAD+ + 3-Hydroxytetracosanoyl-CoA → H+ + NADH + 3-oxotetracosanoyl-CoA  (peroxisome)
   Genes: PAS_chr4_0368

9738. Docosanoyl-CoA:acetyl-CoA C-acyltransferase (KATp24_no_1_fwd)
   CoA + 3-oxotetracosanoyl-CoA → Acetyl-CoA + Docosanoyl-CoA  (peroxisome)
   Genes: PAS_chr1-4_0538

9739. Docosanoyl-CoA[x]:oxygen 2-oxidoreductase (ACOAO22p_no_1_fwd)
   Oxygen + Docosanoyl-CoA → H2O2 + trans-Docosa-2-enoyl-CoA  (peroxisome)
   Genes: PAS_chr1-4_0538

9740. (S)-3-Hydroxydocosanoyl-CoA hydro-lyase (ECOAH10p_no_1_fwd)
   H2O + trans-Docosa-2-enoyl-CoA → 3-Hydroxydocosanoyl-CoA  (peroxisome)
   Genes: PAS_chr4_0338

9741. (S)-3-Hydroxydocosanoyl-CoA:NAD+ oxidoreductase (HACDp22_no_1_fwd)
   NAD+ + 3-Hydroxydocosanoyl-CoA → H+ + NADH + 3-oxodocosanoyl-CoA  (peroxisome)
   Genes: PAS_chr4_0368

9742. Docosanoyl-CoA:acetyl-CoA C-acyltransferase (KATp22_no_1_fwd)
   CoA + 3-oxodocosanoyl-CoA → Acetyl-CoA + Eicosanoyl-CoA  (peroxisome)
   Genes: PAS_chr1-4_0538

9743. Eicosanoyl-CoA:oxygen 2-oxidoreductase (ACOAO20p_no_1_fwd)
   Oxygen + Eicosanoyl-CoA → H2O2 + trans-Eicosa-2-enoyl-CoA  (peroxisome)
   Genes: PAS_chr1-4_0538

9744. (S)-3-Hydroxyeicosanoyl-CoA hydro-lyase (ECOAH9p_no_1_fwd)
   H2O + trans-Eicosa-2-enoyl-CoA → 3-Hydroxyeicosanoyl-CoA  (peroxisome)
   Genes: PAS_chr4_0338

9745. (S)-3-Hydroxyeicosanoyl-CoA:NAD+ oxidoreductase (HACDp20_no_1_fwd)
   NAD+ + 3-Hydroxyeicosanoyl-CoA → H+ + NADH + 3-oxoicosanoyl-CoA  (peroxisome)
   Genes: PAS_chr4_0368

9746. Eicosanoyl-CoA:acetyl-CoA C-acyltransferase (KATp20_no_1_fwd)
   CoA + 3-oxoicosanoyl-CoA → Acetyl-CoA + Stearoyl-CoA  (peroxisome)
   Genes: PAS_chr1-4_0538

9747. (S)-3-Hydroxyeicosanoyl-CoA:NAD+ oxidoreductase (HACDp20_no_2_fwd)
   NAD+ + 3-Hydroxyeicosanoyl-CoA → H+ + NADH + 3-oxoicosanoyl-CoA  (peroxisome)
   Genes: PAS_chr4_0988

9748. (S)-3-Hydroxydocosanoyl-CoA:NAD+ oxidoreductase (HACDp22_no_2_fwd)
   NAD+ + 3-Hydroxydocosanoyl-CoA → H+ + NADH + 3-oxodocosanoyl-CoA  (peroxisome)
   Genes: PAS_chr4_0988

9749. (S)-3-Hydroxydocosanoyl-CoA:NAD+ oxidoreductase (HACDp24_no_2_fwd)
   NAD+ + 3-Hydroxytetracosanoyl-CoA → H+ + NADH + 3-oxotetracosanoyl-CoA  (peroxisome)
   Genes: PAS_chr4_0988

9750. acetyl-CoA acyltransferase (tetracosanoyl-CoA), peroxisomal (ACACT9p_no_2_fwd)
   CoA + 3-Oxohexacosyl-CoA → Acetyl-CoA + Tetracosanoyl-CoA  (peroxisome)
   Genes: PAS_chr2-1_0776

9751. acetyl-CoA acyltransferase (tetracosanoyl-CoA), peroxisomal (ACACT9p_no_3_fwd)
   CoA + 3-Oxohexacosyl-CoA → Acetyl-CoA + Tetracosanoyl-CoA  (peroxisome)
   Genes: PAS_chr1-3_0016

9752. 3-hydroxyacyl-CoA dehydrogenase (3-oxohexacosyl-CoA), peroxisomal (HACD10p_no_1_rvs)
   H+ + NADH + 3-Oxohexacosyl-CoA → NAD+ + (S)-3-Hydroxyhexacosyl-CoA  (peroxisome)
   Genes: PAS_chr4_0368

9753. 3-hydroxyacyl-CoA dehydrogenase (3-oxohexacosyl-CoA), peroxisomal (HACD10p_no_2_fwd)
   NAD+ + (S)-3-Hydroxyhexacosyl-CoA → H+ + NADH + 3-Oxohexacosyl-CoA  (peroxisome)
   Genes: PAS_chr4_0988

9754. 3-hydroxyacyl-CoA dehydrogenase (3-oxohexacosyl-CoA), peroxisomal (HACD10p_no_2_rvs)
   H+ + NADH + 3-Oxohexacosyl-CoA → NAD+ + (S)-3-Hydroxyhexacosyl-CoA  (peroxisome)
   Genes: PAS_chr4_0988

9755. 3-hydroxyacyl-CoA dehydrogenase (3-oxohexacosyl-CoA), peroxisomal (HACD10p_no_3_fwd)
   NAD+ + (S)-3-Hydroxyhexacosyl-CoA → H+ + NADH + 3-Oxohexacosyl-CoA  (peroxisome)
   Genes: PAS_chr2-1_0776

9756. 3-hydroxyacyl-CoA dehydrogenase (3-oxohexacosyl-CoA), peroxisomal (HACD10p_no_3_rvs)
   H+ + NADH + 3-Oxohexacosyl-CoA → NAD+ + (S)-3-Hydroxyhexacosyl-CoA  (peroxisome)
   Genes: PAS_chr2-1_0776

9757. 1-diphosphoinositol-2,3,4,5,6-pentakisphosphate diphosphohydrolase (PMI23456PH_no_1_fwd)
   H2O + 1-diphosinositol pentakisphosphate → 2 H+ + Phosphate + myo-Inositol hexakisphosphate  (cytoplasm)
   Genes: PAS_chr1-1_0005

9758. 1-diphosphoinositol-2,3,4,5,6-pentakisphosphate synthase (PMI23456PS_no_1_fwd)
   H+ + ATP + myo-Inositol hexakisphosphate → ADP + 1-diphosinositol pentakisphosphate  (cytoplasm)
   Genes: PAS_chr1-1_0005

9759. 1-diphosphoinositol-2,3,4,5,6-pentakisphosphate kinase (1,5-bis(diphospho)inositol-2,3,4,6-tetrakisphosphate forming) (DPMI2346PS1_no_1_fwd)
   ATP + 1-diphosinositol pentakisphosphate → ADP + 1,5-bis(diphospho)-1D-myo-inositol 2,3,4,6-tetrakisphosphate  (cytoplasm)
   Genes: PAS_chr1-1_0005

9760. 1,5-bis(diphospho)inositol-2,3,4,6-tetrakisphosphate hydrolase to 1-diphosphoinositol-2,3,4,5,6-pentakisphosphate (DPMI2346PH1_no_1_fwd)
   H2O + 1,5-bis(diphospho)-1D-myo-inositol 2,3,4,6-tetrakisphosphate → H+ + Phosphate + 1-diphosinositol pentakisphosphate  (cytoplasm)
   Genes: PAS_chr1-1_0005

9761. 1,5-bis(diphospho)inositol-2,3,4,6-tetrakisphosphate hydrolase (5-diphosphoinositol-1,2,3,4,6-pentakisphosphate forming) (DPMI2346PH5_no_1_fwd)
   H2O + 1,5-bis(diphospho)-1D-myo-inositol 2,3,4,6-tetrakisphosphate → H+ + Phosphate + 5-Diphosphoinositol pentakisphosphate  (cytoplasm)
   Genes: PAS_chr1-1_0005

9762. 5-diphosphoinositol-1,2,3,4,6-pentakisphosphate kinase (1,5-bis(diphospho)inositol-2,3,4,6-tetrakisphosphate forming) (DPMI2346PS5_no_1_fwd)
   ATP + 5-Diphosphoinositol pentakisphosphate → ADP + 1,5-bis(diphospho)-1D-myo-inositol 2,3,4,6-tetrakisphosphate  (cytoplasm)
   Genes: PAS_chr1-1_0005

9763. 5-diphosphoinositol-1,2,3,4,6-pentakisphosphate kinase (3,5-bis(diphospho)inositol-1,2,4,6-tetrakisphosphate forming) (DPMI1246PS5_no_1_fwd)
   ATP + 5-Diphosphoinositol pentakisphosphate → ADP + 3,5-bisdiphosphoinositol-1D-myo-inositol 2,3,4,6-tetrakisphosphate  (cytoplasm)
   Genes: PAS_chr1-1_0005

9764. 3,5-bis(diphospho)inositol-1,2,4,6-tetrakisphosphate hydrolase (3-diphosphoinositol-1,2,4,5,6-pentakisphosphate forming) (DPMI1246PH3_no_1_fwd)
   H2O + 3,5-bisdiphosphoinositol-1D-myo-inositol 2,3,4,6-tetrakisphosphate → H+ + Phosphate + 5-diphospho-1D-myo-inositol pentakisphosphate  (cytoplasm)
   Genes: PAS_chr1-1_0005

9765. 3-diphosphoinositol-2,3,4,5,6-pentakisphosphate diphosphohydrolase (PMI12456PH_no_1_fwd)
   H2O + 5-diphospho-1D-myo-inositol pentakisphosphate → 2 H+ + Phosphate + myo-Inositol hexakisphosphate  (cytoplasm)
   Genes: PAS_chr1-1_0005

9766. 3-diphosphoinositol-2,3,4,5,6-pentakisphosphate synthase (PMI12456PS_no_1_fwd)
   H+ + ATP + myo-Inositol hexakisphosphate → ADP + 5-diphospho-1D-myo-inositol pentakisphosphate  (cytoplasm)
   Genes: PAS_chr1-1_0005

9767. 3-diphosphoinositol-1,2,4,5,6-pentakisphosphate kinase (3,5-bis(diphospho)inositol-1,2,4,6-tetrakisphosphate forming) (DPMI1246PS3_no_1_fwd)
   ATP + 5-diphospho-1D-myo-inositol pentakisphosphate → ADP + 3,5-bisdiphosphoinositol-1D-myo-inositol 2,3,4,6-tetrakisphosphate  (cytoplasm)
   Genes: PAS_chr1-1_0005

9768. 3,5-bis(diphospho)inositol-1,2,4,6-tetrakisphosphate hydrolase (5-diphosphoinositol-1,2,3,4,6-pentakisphosphate forming) (DPMI1246PH5_no_1_fwd)
   H2O + 3,5-bisdiphosphoinositol-1D-myo-inositol 2,3,4,6-tetrakisphosphate → H+ + Phosphate + 5-Diphosphoinositol pentakisphosphate  (cytoplasm)
   Genes: PAS_chr1-1_0005

9769. 5-diphosphoinositol-1,2,3,4,6-pentakisphosphate diphosphohydrolase (PMI12346PH_no_1_fwd)
   H2O + 5-Diphosphoinositol pentakisphosphate → 2 H+ + Phosphate + myo-Inositol hexakisphosphate  (cytoplasm)
   Genes: PAS_chr3_0281

9770. 5-diphosphoinositol-1,2,3,4,6-pentakisphosphate synthase (PMI12346PS_no_1_fwd)
   H+ + ATP + myo-Inositol hexakisphosphate → ADP + 5-Diphosphoinositol pentakisphosphate  (cytoplasm)
   Genes: PAS_chr1-4_0293

9771. adentylate kinase (ITP), mitochondrial (ADK4m_no_1_fwd)
   AMP + ITP → ADP + IDP  (mitochondrion)
   Genes: PAS_chr2-1_0111

9772. adentylate kinase (ITP), mitochondrial (ADK4m_no_1_rvs)
   ADP + IDP → AMP + ITP  (mitochondrion)
   Genes: PAS_chr2-1_0111

9773. L-allo-threonine dehydrogenase (ATHRDHr_no_1_fwd)
   NADP + L-Allo-threonine → H+ + NADPH + L-2-Amino-3-oxobutanoate  (cytoplasm)
   Genes: PAS_chr3_0349

9774. L-allo-threonine dehydrogenase (ATHRDHr_no_1_rvs)
   H+ + NADPH + L-2-Amino-3-oxobutanoate → NADP + L-Allo-threonine  (cytoplasm)
   Genes: PAS_chr3_0349

9775. L-allo-Threonine Aldolase (THRA2i_no_1_fwd)
   L-Allo-threonine → Glycine + Acetaldehyde  (cytoplasm)
   Genes: PAS_chr4_0112

9776. dihydrofolate reductase, mitochondrial (DHFRim_no_1_fwd)
   H+ + NADPH + 7,8-Dihydrofolate → NADP + Tetrahydrofolate  (mitochondrion)
   Genes: PAS_chr1-4_0697

9777. Itaconate--CoA ligase (ADP-forming), mitochondrial (ITCOALm_no_1_fwd)
   ATP + CoA + Itaconate → Phosphate + ADP + Itaconyl-CoA  (mitochondrion)
   Genes: PAS_chr2-2_0407 and PAS_chr3_0831

9778. Itaconate--CoA ligase (ADP-forming), mitochondrial (ITCOALm_no_1_rvs)
   Phosphate + ADP + Itaconyl-CoA → ATP + CoA + Itaconate  (mitochondrion)
   Genes: PAS_chr2-2_0407 and PAS_chr3_0831

9779. diphosphoinositol-1,3,4,6-tetrakisphosphate diphosphohydrolase (PMI1346PH_no_1_fwd)
   H2O + Diphosphoinositol tetrakisphosphate → H+ + Phosphate + 1D-myo-Inositol 1,3,4,5,6-pentakisphosphate  (cytoplasm)
   Genes: PAS_chr3_0281

9780. diphosphoinositol-1,3,4,6-tetrakisphosphate synthase (PMI1346PS_no_1_fwd)
   ATP + 1D-myo-Inositol 1,3,4,5,6-pentakisphosphate → ADP + Diphosphoinositol tetrakisphosphate  (cytoplasm)
   Genes: PAS_chr1-4_0293

9781. purine-nucleoside phosphorylase (Adenosine), mitochondrial (PUNP1m_no_1_fwd)
   Phosphate + Adenosine → Adenine + alpha-D-Ribose 1-phosphate  (mitochondrion)
   Genes: PAS_chr1-1_0132

9782. purine-nucleoside phosphorylase (Adenosine), mitochondrial (PUNP1m_no_1_rvs)
   Adenine + alpha-D-Ribose 1-phosphate → Phosphate + Adenosine  (mitochondrion)
   Genes: PAS_chr1-1_0132

9783. purine-nucleoside phosphorylase (Guanosine), mitochondrial (PUNP3m_no_1_rvs)
   alpha-D-Ribose 1-phosphate + Guanine → Phosphate + Guanosine  (mitochondrion)
   Genes: PAS_chr1-1_0132

9784. purine-nucleoside phosphorylase (Guanosine), mitochondrial (PUNP3m_no_1_fwd)
   Phosphate + Guanosine → alpha-D-Ribose 1-phosphate + Guanine  (mitochondrion)
   Genes: PAS_chr1-1_0132

9785. thioredoxin reductase (NADPH) (TRDRm_no_1_fwd)
   H+ + NADPH + Oxidized thioredoxin → NADP + Reduced thioredoxin  (mitochondrion)
   Genes: PAS_chr2-2_0480

9786. hydrogen peroxide reductase (thioredoxin), mitochondrial (THIORDXm_no_1_fwd)
   H2O2 + Reduced thioredoxin → 2 H2O + Oxidized thioredoxin  (mitochondrion)
   Genes: PAS_chr4_0284

9787. thioredoxin reductase (NADPH) (TRDRm_no_2_fwd)
   H+ + NADPH + Oxidized thioredoxin → NADP + Reduced thioredoxin  (mitochondrion)
   Genes: PAS_chr4_0284

9788. hydrogen peroxide reductase (thioredoxin), mitochondrial (THIORDXm_no_2_fwd)
   H2O2 + Reduced thioredoxin → 2 H2O + Oxidized thioredoxin  (mitochondrion)
   Genes: PAS_chr3_0906

9789. hydrogen peroxide reductase (thioredoxin), mitochondrial (THIORDXm_no_1_rvs)
   2 H2O + Oxidized thioredoxin → H2O2 + Reduced thioredoxin  (mitochondrion)
   Genes: PAS_chr4_0284

9790. hydrogen peroxide reductase (thioredoxin), mitochondrial (THIORDXm_no_2_rvs)
   2 H2O + Oxidized thioredoxin → H2O2 + Reduced thioredoxin  (mitochondrion)
   Genes: PAS_chr3_0906

9791. CDP-Diacylglycerol synthetase, yeast-specific, mitochondrial (DASYNm_PP_no_1_fwd)
   H+ + CTP + Phosphatidate, yeast-specific → Diphosphate + CDP-diacylglycerol  (mitochondrion)
   Genes: PAS_chr2-2_0044

9792. CDP-Diacylglycerol synthetase, yeast-specific, mitochondrial (DASYNm_PP_no_1_rvs)
   Diphosphate + CDP-diacylglycerol → H+ + CTP + Phosphatidate, yeast-specific  (mitochondrion)
   Genes: PAS_chr2-2_0044

9793. CDP-diacylglycerol--serine O-phosphatidyltransferae, yeast-specific, mitochondrial (CDPDGPm_PP_no_1_fwd)
   Glycerol 3-phosphate + CDP-diacylglycerol → H+ + CMP + Phosphatidylglycerophosphate, yeast-specific  (mitochondrion)
   Genes: PAS_chr1-3_0238

9794. CDP-diacylglycerol--serine O-phosphatidyltransferae, yeast-specific, mitochondrial (CDPDGPm_PP_no_1_rvs)
   H+ + CMP + Phosphatidylglycerophosphate, yeast-specific → Glycerol 3-phosphate + CDP-diacylglycerol  (mitochondrion)
   Genes: PAS_chr1-3_0238

9795. glycerol-3-phosphate dehydrogenase (FAD), mitochondrial (G3PDm_no_1_fwd)
   FAD + Glycerol 3-phosphate → FADH2 + Dihydroxyacetone phosphate  (mitochondrion)
   Genes: PAS_chr3_0579

9796. glycerol-3-phosphate dehydrogenase (NAD), mitochondrial (G3PD1irm_no_1_fwd)
   H+ + NADH + Dihydroxyacetone phosphate → NAD+ + Glycerol 3-phosphate  (mitochondrion)
   Genes: PAS_chr2-2_0111

9797. hydrogen peroxide reductase (thioredoxin), peroxisomal (THIORDXp_no_1_fwd)
   H2O2 + Reduced thioredoxin → 2 H2O + Oxidized thioredoxin  (peroxisome)
   Genes: PAS_chr4_0284

9798. hydrogen peroxide reductase (thioredoxin), peroxisomal (THIORDXp_no_1_rvs)
   2 H2O + Oxidized thioredoxin → H2O2 + Reduced thioredoxin  (peroxisome)
   Genes: PAS_chr4_0284

9799. hydrogen peroxide reductase (thioredoxin), peroxisomal (THIORDXp_no_2_fwd)
   H2O2 + Reduced thioredoxin → 2 H2O + Oxidized thioredoxin  (peroxisome)
   Genes: PAS_chr1-4_0659

9800. hydrogen peroxide reductase (thioredoxin), peroxisomal (THIORDXp_no_2_rvs)
   2 H2O + Oxidized thioredoxin → H2O2 + Reduced thioredoxin  (peroxisome)
   Genes: PAS_chr1-4_0659

9801. Electron transfer flavoprotein-ubiquinone oxidoreductase (ETFQO_no_1_fwd)
   Ubiquinone-6 + Reduced electron-transferring flavoprotein → Ubiquinol-6 + Electron-transferring flavoprotein  (mitochondrion)
   Genes: PAS_chr1-4_0058

9802. Electron transfer flavoprotein-ubiquinone oxidoreductase (ETFQO_no_1_rvs)
   Ubiquinol-6 + Electron-transferring flavoprotein → Ubiquinone-6 + Reduced electron-transferring flavoprotein  (mitochondrion)
   Genes: PAS_chr1-4_0058

9803. Phosphatidylinositol glycan (H6MTg_no_1_fwd)
   Dolichyl phosphate D-mannose + G00149 → H+ + Dolichyl phosphate + G00140  (Golgi)
   Genes: PAS_chr2-2_0125

9804. Phosphatidylinositol glycan (H6MTg_no_1_rvs)
   H+ + Dolichyl phosphate + G00140 → Dolichyl phosphate D-mannose + G00149  (Golgi)
   Genes: PAS_chr2-2_0125

9805. nitric oxide dioxygenase (NODOx_no_1_fwd)
   2 Oxygen + NADH + 2 Nitric oxide → H+ + NAD+ + 2 Nitrate  (cytoplasm)
   Genes: PAS_chr1-4_0188

9806. nitric oxide dioxygenase (NODOx_no_1_rvs)
   H+ + NAD+ + 2 Nitrate → 2 Oxygen + NADH + 2 Nitric oxide  (cytoplasm)
   Genes: PAS_chr1-4_0188

9807. oxalosuccinate carboxy-lyase (2-oxoglutarate-forming) (OSUCCCL_no_1_fwd)
   H+ + Oxalosuccinate → CO2 + 2-Oxoglutarate  (cytoplasm)
   Genes: PAS_chr2-1_0580 and PAS_chr1-1_0233

9808. 5,6,7,8-Tetrahydrofolate:NADP+ oxidoreductase (FOLR_no_1_fwd)
   2 H+ + 2 NADPH + Folate → 2 NADP + Tetrahydrofolate  (mitochondrion)
   Genes: PAS_chr1-4_0697

9809. dihydoorotic acid dehydrogenase (DHORDm_no_1_fwd)
   Oxygen + (S)-Dihydroorotate → H2O2 + Orotate  (mitochondrion)
   Genes: PAS_chr2-2_0021

9810. dihydoorotic acid dehydrogenase (DHORDm_no_1_rvs)
   H2O2 + Orotate → Oxygen + (S)-Dihydroorotate  (mitochondrion)
   Genes: PAS_chr2-2_0021

9811. Isocitrate:NADP+ oxidoreductase (ICDOXSUC_no_1_fwd)
   NADP + Isocitrate → H+ + NADPH + Oxalosuccinate  (cytoplasm)
   Genes: PAS_chr2-1_0580 and PAS_chr1-1_0233

9812. folate reductase (FOLR2m_no_1_fwd)
   NADP + 7,8-Dihydrofolate → H+ + NADPH + Folate  (mitochondrion)
   Genes: PAS_chr1-4_0697

9813. folate reductase (FOLR2m_no_1_rvs)
   H+ + NADPH + Folate → NADP + 7,8-Dihydrofolate  (mitochondrion)
   Genes: PAS_chr1-4_0697

9814. 3-Oxo-5alpha-steroid:(acceptor) delta4-oxidoreductase (3OASTO_no_1_fwd)
   NAD+ + 3-Oxo-5alpha-steroid → H+ + NADH + 3-Oxo-delta4-steroid  (cytoplasm)
   Genes: PAS_chr1-4_0673

9815. 3-Oxo-5alpha-steroid:(acceptor) delta4-oxidoreductase (3OASTO_no_1_rvs)
   H+ + NADH + 3-Oxo-delta4-steroid → NAD+ + 3-Oxo-5alpha-steroid  (cytoplasm)
   Genes: PAS_chr1-4_0673

9816. tRNA-uridine uracilmutase (RNAUUM_no_1_fwd)
   tRNA → tRNAP  (mitochondrion)
   Genes: PAS_chr2-1_0777

9817. tRNA-uridine uracilmutase (RNAUUM_no_1_rvs)
   tRNAP → tRNA  (mitochondrion)
   Genes: PAS_chr2-1_0777

9818. tRNA-uridine uracilmutase (RNAUUM_no_2_fwd)
   tRNA → tRNAP  (mitochondrion)
   Genes: PAS_chr4_0178

9819. tRNA-uridine uracilmutase (RNAUUM_no_2_rvs)
   tRNAP → tRNA  (mitochondrion)
   Genes: PAS_chr4_0178

9820. tRNA-uridine uracilmutase (RNAUUM_no_3_fwd)
   tRNA → tRNAP  (mitochondrion)
   Genes: PAS_chr2-1_0090

9821. tRNA-uridine uracilmutase (RNAUUM_no_3_rvs)
   tRNAP → tRNA  (mitochondrion)
   Genes: PAS_chr2-1_0090

9822. tRNA-uridine uracilmutase (TRNAPSURI_no_1_fwd)
   tRNA uridine → tRNA pseudouridine  (cytoplasm)
   Genes: PAS_chr1-4_0212

9823. tRNA-uridine uracilmutase (TRNAPSURI_no_1_rvs)
   tRNA pseudouridine → tRNA uridine  (cytoplasm)
   Genes: PAS_chr1-4_0212

9824. tRNA-uridine uracilmutase (TRNAPSURI_no_2_fwd)
   tRNA uridine → tRNA pseudouridine  (cytoplasm)
   Genes: PAS_chr1-3_0271

9825. tRNA-uridine uracilmutase (TRNAPSURI_no_2_rvs)
   tRNA pseudouridine → tRNA uridine  (cytoplasm)
   Genes: PAS_chr1-3_0271

9826. tRNA-uridine uracilmutase (TRNAPSURI_no_3_fwd)
   tRNA uridine → tRNA pseudouridine  (cytoplasm)
   Genes: PAS_chr2-1_0067

9827. tRNA-uridine uracilmutase (TRNAPSURI_no_3_rvs)
   tRNA pseudouridine → tRNA uridine  (cytoplasm)
   Genes: PAS_chr2-1_0067

9828. tRNA-uridine uracilmutase (TRNAPSURI_no_4_fwd)
   tRNA uridine → tRNA pseudouridine  (cytoplasm)
   Genes: PAS_chr2-2_0149

9829. tRNA-uridine uracilmutase (TRNAPSURI_no_4_rvs)
   tRNA pseudouridine → tRNA uridine  (cytoplasm)
   Genes: PAS_chr2-2_0149

9830. tRNA-uridine uracilmutase (TRNAPSURI_no_5_fwd)
   tRNA uridine → tRNA pseudouridine  (cytoplasm)
   Genes: PAS_chr3_1088

9831. tRNA-uridine uracilmutase (TRNAPSURI_no_5_rvs)
   tRNA pseudouridine → tRNA uridine  (cytoplasm)
   Genes: PAS_chr3_1088

9832. tRNA-uridine uracilmutase (TRNAPSURIm_no_1_fwd)
   tRNA uridine → tRNA pseudouridine  (mitochondrion)
   Genes: PAS_chr2-1_0777

9833. tRNA-uridine uracilmutase (TRNAPSURIm_no_1_rvs)
   tRNA pseudouridine → tRNA uridine  (mitochondrion)
   Genes: PAS_chr2-1_0777

9834. tRNA-uridine uracilmutase (TRNAPSURIm_no_2_fwd)
   tRNA uridine → tRNA pseudouridine  (mitochondrion)
   Genes: PAS_chr4_0178

9835. tRNA-uridine uracilmutase (TRNAPSURIm_no_2_rvs)
   tRNA pseudouridine → tRNA uridine  (mitochondrion)
   Genes: PAS_chr4_0178

9836. (5-L-glutamyl)-peptide:amino-acid 5-glutamyltransferase (GLUAATRANS_no_1_fwd)
   (5-L-Glutamyl)-peptide + Amino acid → Peptide + 5-L-Glutamyl amino acid  (cytoplasm)
   Genes: PAS_chr3_0561

9837. (5-L-glutamyl)-peptide:amino-acid 5-glutamyltransferase (GLUAATRANS_no_1_rvs)
   Peptide + 5-L-Glutamyl amino acid → (5-L-Glutamyl)-peptide + Amino acid  (cytoplasm)
   Genes: PAS_chr3_0561

9838. 4a-hydroxytetrahydrobiopterin hydro-lyase (4HTHBDH_no_1_fwd)
   4a-Hydroxytetrahydrobiopterin → H2O + Dihydrobiopterin  (cytoplasm)
   Genes: PAS_chr1-4_0110

9839. 4a-hydroxytetrahydrobiopterin hydro-lyase (4HTHBDH_no_1_rvs)
   H2O + Dihydrobiopterin → 4a-Hydroxytetrahydrobiopterin  (cytoplasm)
   Genes: PAS_chr1-4_0110

9840. Hydrolase (BTNCBXLH_no_1_fwd)
   2 H2O + Holo-[carboxylase] → 2 Peptide + N6-D-Biotinyl-L-lysine  (cytoplasm)
   Genes: PAS_chr1-4_0187 Closed in the default model.

9841. Biotinyl-5'-AMP:apo-[carboxylase] ligase (AMP-forming) (BTNAPOCL_no_1_fwd)
   Biotinyl-5'-AMP + Apo-[carboxylase] → AMP + Holo-[carboxylase]  (cytoplasm)
   Genes: PAS_chr3_0569 Closed in the default model.

9842. glucosaminylphosphatidyl inositol acetyltransferase (GPIAT_no_1_fwd)
   D-glucosaminylphosphatidylinositol + Palmitoyl-CoA → G00145 + CoA  (endoplasmic reticulum)
   Genes: PAS_chr3_0369

9843. glucosaminylphosphatidyl inositol acetyltransferase (GPIAT_no_1_rvs)
   G00145 + CoA → D-glucosaminylphosphatidylinositol + Palmitoyl-CoA  (endoplasmic reticulum)
   Genes: PAS_chr3_0369

9844. glucosaminylphosphatidyl inositol acetyltransferase (GPIAT_no_2_fwd)
   D-glucosaminylphosphatidylinositol + Palmitoyl-CoA → G00145 + CoA  (endoplasmic reticulum)
   Genes: PAS_chr3_0454

9845. glucosaminylphosphatidyl inositol acetyltransferase (GPIAT_no_2_rvs)
   G00145 + CoA → D-glucosaminylphosphatidylinositol + Palmitoyl-CoA  (endoplasmic reticulum)
   Genes: PAS_chr3_0454

9846. dolichyl-phosphate-mannose-protein mannosyltransferase (OGLYCOS_no_2_fwd)
   Dolichyl phosphate D-mannose → Dolichyl phosphate + H+ + (Man)1 (Ser/Thr)1  (endoplasmic reticulum)
   Genes: PAS_chr2-1_0212

9847. dolichyl-phosphate-mannose-protein mannosyltransferase (OGLYCOS_no_3_fwd)
   Dolichyl phosphate D-mannose → Dolichyl phosphate + H+ + (Man)1 (Ser/Thr)1  (endoplasmic reticulum)
   Genes: PAS_chr4_0777

9848. dolichyl-phosphate-mannose-protein mannosyltransferase (OGLYCOS_no_4_fwd)
   Dolichyl phosphate D-mannose → Dolichyl phosphate + H+ + (Man)1 (Ser/Thr)1  (endoplasmic reticulum)
   Genes: PAS_chr1-1_0286

9849. 3-sulfolactate:NAD+ oxidoreductase (SLD_no_1_fwd)
   H+ + NADH + 3-Sulfopyruvate → NAD+ + 3-Sulfolactate  (cytoplasm)
   Genes: PAS_chr2-1_0360

9850. 3-sulfolactate:NAD+ oxidoreductase (SLD_no_1_rvs)
   NAD+ + 3-Sulfolactate → H+ + NADH + 3-Sulfopyruvate  (cytoplasm)
   Genes: PAS_chr2-1_0360

9851. alpha-mannosidase (16MANASE_no_1_fwd)
   H2O + (GlcNAc)1(Man)3 → (GlcNAc)1(Man)2 + D-Mannose  (vacuole)
   Genes: PAS_chr4_0790

9852. alpha-mannosidase (16MANASE_no_1_rvs)
   (GlcNAc)1(Man)2 + D-Mannose → H2O + (GlcNAc)1(Man)3  (vacuole)
   Genes: PAS_chr4_0790

9853. aconitase (ACONT_no_1_fwd)
   Citrate → Isocitrate  (cytoplasm)
   Genes: PAS_chr1-3_0104

9854. aconitase (ACONT_no_1_rvs)
   Isocitrate → Citrate  (cytoplasm)
   Genes: PAS_chr1-3_0104

9855. isocitrate dehydrogenase (NADP) (ICDHy_no_1_fwd)
   NADP + Isocitrate → CO2 + 2-Oxoglutarate + NADPH  (cytoplasm)
   Genes: PAS_chr2-1_0580

9856. Isocitrate lyase (ICL_no_1_fwd)
   Isocitrate → Glyoxylate + Succinate  (cytoplasm)
   Genes: PAS_chr1-4_0338

9857. biotin-[acetyl-CoA-carboxylase] ligase (BACCL_no_1_fwd)
   H+ + ATP + Biotin → Diphosphate + Biotinyl-5'-AMP  (cytoplasm)
   Genes: PAS_chr3_0569

9858. biotin synthase (BTSr_no_1_fwd)
   Dethiobiotin + Sulfur → 2 H+ + Biotin  (cytoplasm)
   Genes: PAS_chr1-3_0052

9859. biotin synthase (BTSr_no_1_rvs)
   2 H+ + Biotin → Dethiobiotin + Sulfur  (cytoplasm)
   Genes: PAS_chr1-3_0052

9860. NAPRTase, mitochondrial (NAPRTm_no_1_fwd)
   H+ + Nicotinate + 5-Phospho-alpha-D-ribose 1-diphosphate → Diphosphate + Nicotinate D-ribonucleotide  (mitochondrion)
   Genes: PAS_chr2-1_0221

9861. nicotinamidase, reversible, mitochondrial (NNAMrm_no_1_fwd)
   H2O + Nicotinamide → Ammonium + Nicotinate  (mitochondrion)
   Genes: PAS_chr3_0361

9862. nicotinamidase, reversible, mitochondrial (NNAMrm_no_1_rvs)
   Ammonium + Nicotinate → H2O + Nicotinamide  (mitochondrion)
   Genes: PAS_chr3_0361

9863. L-rhamnose dehydrogenase (RMNDH_no_1_fwd)
   NAD+ + L-rhamnose → H+ + NADH + L-rhamnono-1,4-lactone  (cytoplasm)
   Genes: PAS_chr4_0338

9864. L-rhamnose dehydrogenase (RMNDH_no_1_rvs)
   H+ + NADH + L-rhamnono-1,4-lactone → NAD+ + L-rhamnose  (cytoplasm)
   Genes: PAS_chr4_0338

9865. L-rhamnonic acid lactonase (RHAMLAC_no_1_fwd)
   H2O + L-rhamnono-1,4-lactone → H+ + L-rhamnonate  (cytoplasm)
   Genes: PAS_chr4_0339

9866. L-rhamnonic acid lactonase (RHAMLAC_no_1_rvs)
   H+ + L-rhamnonate → H2O + L-rhamnono-1,4-lactone  (cytoplasm)
   Genes: PAS_chr4_0339

9867. L-rhamnonate dehydratase (RHAMDH_no_1_fwd)
   L-rhamnonate → H2O + 2-keto-3-deoxy-L-rhamnonate  (cytoplasm)
   Genes: PAS_chr1-4_0075

9868. 2-keto-3-deoxy-L-rhamnonate aldolase (KDRALD_no_1_fwd)
   2-keto-3-deoxy-L-rhamnonate → Pyruvate + L-Lactaldehyde  (cytoplasm)
   Genes: PAS_chr4_0341

9869. FACOAL260_no_1_fwd_complex_formation
   PAS_chr2-1_0785_folding → FACOAL260_no_1_fwd_complex  (cytoplasm)

9870. FACOAL260_no_2_fwd_complex_formation
   PAS_chr4_0352_folding → FACOAL260_no_2_fwd_complex  (cytoplasm)

9871. NDPK10_no_1_fwd_complex_formation
   PAS_chr2-2_0059_folding → NDPK10_no_1_fwd_complex  (cytoplasm)

9872. NDPK10_no_1_rvs_complex_formation
   PAS_chr2-2_0059_folding → NDPK10_no_1_rvs_complex  (cytoplasm)

9873. SPHK21c_no_1_fwd_complex_formation
   PAS_chr3_0399_folding → SPHK21c_no_1_fwd_complex  (cytoplasm)

9874. PHEPYRAT_no_1_fwd_complex_formation
   PAS_chr4_0147_folding → PHEPYRAT_no_1_fwd_complex  (cytoplasm)

9875. PHEPYRAT_no_1_rvs_complex_formation
   PAS_chr4_0147_folding → PHEPYRAT_no_1_rvs_complex  (cytoplasm)

9876. PHEPYRAT_no_3_fwd_complex_formation
   PAS_chr1-4_0608_folding → PHEPYRAT_no_3_fwd_complex  (cytoplasm)

9877. PHEPYRAT_no_3_rvs_complex_formation
   PAS_chr1-4_0608_folding → PHEPYRAT_no_3_rvs_complex  (cytoplasm)

9878. PHEPYRAT_no_4_fwd_complex_formation
   PAS_chr2-1_0684_folding → PHEPYRAT_no_4_fwd_complex  (cytoplasm)

9879. PHEPYRAT_no_4_rvs_complex_formation
   PAS_chr2-1_0684_folding → PHEPYRAT_no_4_rvs_complex  (cytoplasm)

9880. PHEPYRAT_no_5_fwd_complex_formation
   PAS_chr4_0974_folding → PHEPYRAT_no_5_fwd_complex  (cytoplasm)

9881. PHEPYRAT_no_5_rvs_complex_formation
   PAS_chr4_0974_folding → PHEPYRAT_no_5_rvs_complex  (cytoplasm)

9882. PYDXNDH_no_1_fwd_complex_formation
   PAS_chr4_0550_folding → PYDXNDH_no_1_fwd_complex  (cytoplasm)

9883. PYDXNDH_no_2_fwd_complex_formation
   PAS_chr1-1_0448_folding → PYDXNDH_no_2_fwd_complex  (cytoplasm)

9884. PYDXS_no_1_fwd_complex_formation
   PAS_chr1-4_0392_folding → PYDXS_no_1_fwd_complex  (cytoplasm)

9885. PYDXS_no_2_fwd_complex_formation
   PAS_chr1-4_0393_folding → PYDXS_no_2_fwd_complex  (cytoplasm)

9886. TYRPYRAT_no_1_fwd_complex_formation
   PAS_chr4_0147_folding → TYRPYRAT_no_1_fwd_complex  (cytoplasm)

9887. TYRPYRAT_no_1_rvs_complex_formation
   PAS_chr4_0147_folding → TYRPYRAT_no_1_rvs_complex  (cytoplasm)

9888. TYRPYRAT_no_3_fwd_complex_formation
   PAS_chr1-4_0608_folding → TYRPYRAT_no_3_fwd_complex  (cytoplasm)

9889. TYRPYRAT_no_3_rvs_complex_formation
   PAS_chr1-4_0608_folding → TYRPYRAT_no_3_rvs_complex  (cytoplasm)

9890. TYRPYRAT_no_4_fwd_complex_formation
   PAS_chr2-1_0684_folding → TYRPYRAT_no_4_fwd_complex  (cytoplasm)

9891. TYRPYRAT_no_4_rvs_complex_formation
   PAS_chr2-1_0684_folding → TYRPYRAT_no_4_rvs_complex  (cytoplasm)

9892. TYRPYRAT_no_5_fwd_complex_formation
   PAS_chr4_0974_folding → TYRPYRAT_no_5_fwd_complex  (cytoplasm)

9893. TYRPYRAT_no_5_rvs_complex_formation
   PAS_chr4_0974_folding → TYRPYRAT_no_5_rvs_complex  (cytoplasm)

9894. HCO3DH_no_1_fwd_complex_formation
   PAS_chr4_0578_folding → HCO3DH_no_1_fwd_complex  (cytoplasm)

9895. HCO3DH_no_1_rvs_complex_formation
   PAS_chr4_0578_folding → HCO3DH_no_1_rvs_complex  (cytoplasm)

9896. FACOAL180p_no_1_fwd_complex_formation
   PAS_chr4_0352_folding → FACOAL180p_no_1_fwd_complex  (cytoplasm)

9897. FACOAL181p_no_1_fwd_complex_formation
   PAS_chr4_0352_folding → FACOAL181p_no_1_fwd_complex  (cytoplasm)

9898. FACOAL182p_no_1_fwd_complex_formation
   PAS_chr4_0352_folding → FACOAL182p_no_1_fwd_complex  (cytoplasm)

9899. FACOAL183p_no_1_fwd_complex_formation
   PAS_chr4_0352_folding → FACOAL183p_no_1_fwd_complex  (cytoplasm)

9900. FACOAL240_no_1_fwd_complex_formation
   PAS_chr2-1_0785_folding → FACOAL240_no_1_fwd_complex  (cytoplasm)

9901. FACOAL240_no_2_fwd_complex_formation
   PAS_chr4_0352_folding → FACOAL240_no_2_fwd_complex  (cytoplasm)

9902. POLYPPX_no_1_fwd_complex_formation
   PAS_chr2-1_0101_folding → POLYPPX_no_1_fwd_complex  (cytoplasm)

9903. PI34BP4P_PP_no_2_fwd_complex_formation
   PAS_chr2-1_0178_folding → PI34BP4P_PP_no_2_fwd_complex  (cytoplasm)

9904. AASAD2_no_1_fwd_complex_formation
   PAS_chr1-4_0153_folding → AASAD2_no_1_fwd_complex  (cytoplasm)

9905. G6PDA_no_1_fwd_complex_formation
   PAS_chr2-1_0626_folding → G6PDA_no_1_fwd_complex  (cytoplasm)

9906. HYPOE_no_1_fwd_complex_formation
   PAS_chr1-4_0144_folding → HYPOE_no_1_fwd_complex  (cytoplasm)

9907. HYPOE_no_2_fwd_complex_formation
   PAS_chr2-1_0273_folding → HYPOE_no_2_fwd_complex  (cytoplasm)

9908. PYDAMK_no_1_fwd_complex_formation
   PAS_chr1-4_0144_folding → PYDAMK_no_1_fwd_complex  (cytoplasm)

9909. PYDAMK_no_2_fwd_complex_formation
   PAS_chr2-1_0273_folding → PYDAMK_no_2_fwd_complex  (cytoplasm)

9910. PYDXK_no_1_fwd_complex_formation
   PAS_chr1-4_0144_folding → PYDXK_no_1_fwd_complex  (cytoplasm)

9911. PYDXK_no_2_fwd_complex_formation
   PAS_chr2-1_0273_folding → PYDXK_no_2_fwd_complex  (cytoplasm)

9912. PYDXNK_no_1_fwd_complex_formation
   PAS_chr1-4_0144_folding → PYDXNK_no_1_fwd_complex  (cytoplasm)

9913. PYDXNK_no_2_fwd_complex_formation
   PAS_chr2-1_0273_folding → PYDXNK_no_2_fwd_complex  (cytoplasm)

9914. ARAB1D1_no_1_fwd_complex_formation
   PAS_chr2-1_0775_folding → ARAB1D1_no_1_fwd_complex  (cytoplasm)

9915. DNMPPA_no_1_fwd_complex_formation
   PAS_chr4_0405_folding → DNMPPA_no_1_fwd_complex  (cytoplasm)

9916. FAO182p_even_even_no_4_fwd_complex_formation
   PAS_chr2-2_0267_folding → FAO182p_even_even_no_4_fwd_complex  (cytoplasm)

9917. FAO182p_even_odd_no_4_fwd_complex_formation
   PAS_chr2-2_0267_folding → FAO182p_even_odd_no_4_fwd_complex  (cytoplasm)

9918. FAO182p_odd_odd_no_3_fwd_complex_formation
   PAS_chr2-2_0267_folding → FAO182p_odd_odd_no_3_fwd_complex  (cytoplasm)

9919. SBTD_D2_no_1_fwd_complex_formation
   PAS_chr1-1_0490_folding → SBTD_D2_no_1_fwd_complex  (cytoplasm)

9920. SBTD_L_no_1_fwd_complex_formation
   PAS_chr1-1_0490_folding → SBTD_L_no_1_fwd_complex  (cytoplasm)

9921. SBTR_no_1_fwd_complex_formation
   PAS_chr3_0744_folding → SBTR_no_1_fwd_complex  (cytoplasm)

9922. PDXPHT_no_1_fwd_complex_formation
   PAS_chr1-4_0144_folding → PDXPHT_no_1_fwd_complex  (cytoplasm)

9923. PDXPHT_no_2_fwd_complex_formation
   PAS_chr2-1_0273_folding → PDXPHT_no_2_fwd_complex  (cytoplasm)

9924. 4HTHRS_no_1_fwd_complex_formation
   PAS_chr2-1_0269_folding → 4HTHRS_no_1_fwd_complex  (cytoplasm)

9925. AASAD1_no_1_fwd_complex_formation
   PAS_chr1-4_0153_folding → AASAD1_no_1_fwd_complex  (cytoplasm)

9926. ACSm_no_1_fwd_complex_formation
   PAS_chr2-1_0767_folding → ACSm_no_1_fwd_complex  (cytoplasm)

9927. ACSp_no_1_fwd_complex_formation
   PAS_chr2-1_0767_folding → ACSp_no_1_fwd_complex  (cytoplasm)

9928. ACt2e_no_1_fwd_complex_formation
   PAS_chr3_0606_folding → ACt2e_no_1_fwd_complex  (cytoplasm)

9929. ADK1_no_1_fwd_complex_formation
   PAS_chr3_0257_folding → ADK1_no_1_fwd_complex  (cytoplasm)

9930. ADK1_no_1_rvs_complex_formation
   PAS_chr3_0257_folding → ADK1_no_1_rvs_complex  (cytoplasm)

9931. ADK3_no_1_fwd_complex_formation
   PAS_chr3_0257_folding → ADK3_no_1_fwd_complex  (cytoplasm)

9932. ADK3_no_1_rvs_complex_formation
   PAS_chr3_0257_folding → ADK3_no_1_rvs_complex  (cytoplasm)

9933. ADK4_no_1_fwd_complex_formation
   PAS_chr3_0257_folding → ADK4_no_1_fwd_complex  (cytoplasm)